One subsystem of Bifidobacterium_SEED_model (itsamit/BovineGut), a genome-scale metabolic model of an organism or community that the file does not name: 3 reactions and 1 gene.
The model file names no subsystems; reactions are grouped by the subsystem or pathway that their identifiers have in BiGG, VMH, KEGG or MetaCyc, so a group may be only a fragment of its pathway.

- H2O + NAD + Geranial <=> NADH + 2 H+ + Geranic acid in the cytosol_0. rxn07875 (EC 1.2.1.-, 1.2.1.86), encoded by fig|6666666.1104739.peg.1038.
- H2O + NAD + (R)-(+)-Citronellal <=> NADH + 2 H+ + Citronellate in the cytosol_0. rxn07876 (EC 1.2.1.-), encoded by fig|6666666.1104739.peg.1038.
- H2O + NAD + (S)-(-)-Citronellal <=> NADH + 2 H+ + Citronellate in the cytosol_0. rxn07885 (EC 1.2.1.-), encoded by fig|6666666.1104739.peg.1038.

Subsystem: Geraniol degradation